Pentose phosphate pathway in an organism or community that the file does not name
Subsystem of SRR9205994.asm1 (Gibbons-Lab/2021_microbiome_course_data), a genome-scale metabolic model of an organism or community that the file does not name. It holds 12 reactions and 11 genes.
The model file names no subsystems; reactions are grouped by the subsystem or pathway that their identifiers have in BiGG, VMH, KEGG or MetaCyc, so a group may be only a fragment of its pathway.

1. Glucose 6-phosphate dehydrogenase (G6PDH2r), EC 1.1.1.363, 1.1.1.49
   D-Glucose 6-phosphate + NADP+ <=> 6-phospho-D-glucono-1,5-lactone + H+ + NADPH  (cytosol)

2. 6-phosphogluconolactonase (PGL), EC 3.1.1.31
   6-phospho-D-glucono-1,5-lactone + H2O => 6-Phospho-D-gluconate + H+  (cytosol)
   Genes: k141_98_98

3. 6-phosphogluconate dehydratase (EDD), EC 4.2.1.12
   6-Phospho-D-gluconate => 2-Dehydro-3-deoxy-D-gluconate 6-phosphate + H2O  (cytosol)
   Genes: k141_58_76

4. 2-dehydro-3-deoxy-phosphogluconate aldolase (EDA), EC 4.1.2.14, 4.1.2.55
   2-Dehydro-3-deoxy-D-gluconate 6-phosphate => Glyceraldehyde 3-phosphate + Pyruvate  (cytosol)

5. Transaldolase (TALA), EC 2.2.1.2
   Glyceraldehyde 3-phosphate + Sedoheptulose 7-phosphate <=> D-Erythrose 4-phosphate + D-Fructose 6-phosphate  (cytosol)

6. Sedoheptulose 1,7-bisphosphate D-glyceraldehyde-3-phosphate-lyase (FBA3), EC 4.1.2.13
   Sedoheptulose 1,7-bisphosphate <=> Dihydroxyacetone phosphate + D-Erythrose 4-phosphate  (cytosol)
   Genes: k141_37_150

7. Transketolase (TKT2), EC 2.2.1.1
   D-Erythrose 4-phosphate + D-Xylulose 5-phosphate <=> D-Fructose 6-phosphate + Glyceraldehyde 3-phosphate  (cytosol)
   Genes: k141_32_96 or k141_3_267 or k141_3_60

8. Transketolase (TKT1), EC 2.2.1.1
   Alpha-D-Ribose 5-phosphate + D-Xylulose 5-phosphate <=> Glyceraldehyde 3-phosphate + Sedoheptulose 7-phosphate  (cytosol)
   Genes: k141_32_96 or k141_3_267 or k141_3_60

9. Phosphofructokinase (s7p) (PFK_3), EC 2.7.1.11
   ATP + Sedoheptulose 7-phosphate => ADP + H+ + Sedoheptulose 1,7-bisphosphate  (cytosol)
   Genes: k141_101_33 or k141_111_245 or k141_111_56

10. Phosphogluconate dehydrogenase (GND), EC 1.1.1.351, 1.1.1.44
   6-Phospho-D-gluconate + NADP+ => CO2 + NADPH + D-Ribulose 5-phosphate  (cytosol)

11. Ribulose 5-phosphate 3-epimerase (RPE), EC 5.1.3.1
   D-Ribulose 5-phosphate <=> D-Xylulose 5-phosphate  (cytosol)
   Genes: k141_111_69

12. Glucose 6 phosphate isomerase (G6PI), EC 5.1.3.15, 5.3.1.9
   D-Glucose 6-phosphate <=> Beta D glucose 6 phosphate  (cytosol)
   Genes: k141_98_246